Limonene and pinene degradation in Yersinia pestis (strain D182038)
Subsystem of Path2Models BMID000000141263, a genome-scale metabolic model of Yersinia pestis (strain D182038). It holds 2 reactions and 2 genes.
The model assigns no subsystems; reactions are grouped by the KEGG pathway of their KEGG reaction, so a group may be only a fragment of its pathway. Arrows are two-way because the pipeline did not curate directions.

1. trans-2-Methyl-5-isopropylhexa-2,5-dienoyl-CoA hydro-lyase (MNXR4971_i), EC 4.2.1.17
   3-Hydroxy-2,6-dimethyl-5-methylene-heptanoyl-CoA <=> trans-2-Methyl-5-isopropylhexa-2,5-dienoyl-CoA + H2O  (intracellular)
   Genes: YPD8_2537 or YPD8_3316
   KEGG R06412

2. cis-2-Methyl-5-isopropylhexa-2,5-dienoyl-CoA hydro-lyase (MNXR1023_i), EC 4.2.1.17
   3-Hydroxy-2,6-dimethyl-5-methylene-heptanoyl-CoA <=> cis-2-Methyl-5-isopropylhexa-2,5-dienoyl-CoA + H2O  (intracellular)
   Genes: YPD8_2537 or YPD8_3316
   KEGG R06411